Sulfoquinovose metabolism - Salmonella enterica subsp. enterica serovar Typhimurium T000240
KEGG pathway sem00566
Organism: Salmonella enterica subsp. enterica serovar Typhimurium T000240 (Prokaryotes > Bacteria > Enterobacteria > Salmonella)
The steps and any description are KEGG's general ones. This genome's genes are matched to them by orthology.

[Sulfoquinovose degradation, sulfoglycolytic Embden-Meyerhof pathway, beta-sulfoquinovose => (S)-DHPS (module M01049, complete in this genome)]
1) 6-Sulfo-beta-D-quinovose <=> 6-Deoxy-6-sulfo-D-fructose (R10765, EC 5.3.1.31). Catalysed by sulfoquinovose isomerase: STMDT12_C41640.
2) 6-Deoxy-6-sulfo-D-fructose => 6-Deoxy-6-sulfo-D-fructose 1-phosphate. ATP + 6-Deoxy-6-sulfo-D-fructose <=> ADP + 6-Deoxy-6-sulfo-D-fructose 1-phosphate (R10970, EC 2.7.1.184). Catalysed by sulfofructose kinase: STMDT12_C41670.
3) 6-Deoxy-6-sulfo-D-fructose 1-phosphate => (2S)-3-Sulfolactaldehyde. 6-Deoxy-6-sulfo-D-fructose 1-phosphate <=> Glycerone phosphate + (2S)-3-Sulfolactaldehyde (R10760, EC 4.1.2.57). Catalysed by sulfofructosephosphate aldolase: STMDT12_C41650.
4) (2S)-3-Sulfolactaldehyde => (2S)-2,3-Dihydroxypropane-1-sulfonate. (2S)-2,3-Dihydroxypropane-1-sulfonate + NAD+ <=> (2S)-3-Sulfolactaldehyde + NADH + H+ (R10719, EC 1.1.1.373). Catalysed by 4-hydroxybutyrate dehydrogenase / sulfolactaldehyde 3-reductase: STMDT12_C41660.

[Further reactions]
- (2R)-3-Sulfolactate <=> 3-Sulfopyruvate. (2R)-3-Sulfolactate + NAD+ <=> 3-Sulfopyruvate + NADH + H+ (R07136, EC 1.1.1.37). Catalysed by malate dehydrogenase: STMDT12_C34170.

[Other genes on the map]
- STMDT12_C41620: alpha-glucosidase [K15922; EC 3.2.1.199]
- STMDT12_C41630: putative aldose-1-epimerase [K28636; EC 5.1.3.43]

[Modules complete in this genome]
- Sulfoquinovose degradation, sulfoglycolytic Embden-Meyerhof pathway, beta-sulfoquinovose => (S)-DHPS (M01049)
